ecoli_k12_genome (kshitijtandon/fisabio-gapseq-workshop): sitosterol degradation to androstenedione
Organism: an organism or community that the file does not name
22 reactions and 5 genes.

1. Succinyl-CoA:acetyl-CoA C-acyltransferase (rxn00598_c0), EC 2.3.1.16
   CoA + 3-Oxoadipyl-CoA => Acetyl-CoA + Succinyl-CoA  (cytosol)
   Genes: NP_415915.1 or NP_416728.1 or NP_416844.1 or NP_417321.2 or YP_026272.1
   KEGG R00829; MetaNetX MNXR94967

2. acetyl-CoA:propanoyl-CoA 2-C-acetyltransferase (rxn00676_c0), EC 2.3.1.16
   Acetyl-CoA + Propionyl-CoA <=> CoA + 2-Methylacetoacetyl-CoA  (cytosol)
   Genes: NP_415915.1 or NP_416728.1 or NP_416844.1 or NP_417321.2 or YP_026272.1
   KEGG R00927; MetaNetX MNXR95195

3. butanoyl-CoA:acetyl-CoA C-butanoyltransferase (rxn00874_c0), EC 2.3.1.16, 2.3.1.9
   Acetyl-CoA + Butyryl-CoA <=> CoA + 3-Oxohexanoyl-CoA  (cytosol)
   Genes: NP_415915.1 or NP_416728.1 or NP_416844.1 or NP_417321.2 or YP_026272.1
   KEGG R01177; MetaNetX MNXR95196

4. Octanoyl-CoA:acetyl-CoA C-acyltransferase (rxn02680_c0), EC 2.3.1.16
   Acetyl-CoA + Octanoyl-CoA <=> CoA + 3-Oxodecanoyl-CoA  (cytosol)
   Genes: NP_415915.1 or NP_416728.1 or NP_416844.1 or NP_417321.2 or YP_026272.1
   KEGG R03778; MetaNetX MNXR95198

5. myristoyl-CoA:acetylCoA C-myristoyltransferase (rxn02804_c0), EC 2.3.1.16
   Acetyl-CoA + Myristoyl-CoA <=> CoA + 3-Oxopalmitoyl-CoA  (cytosol)
   Genes: NP_415915.1 or NP_416728.1 or NP_416844.1 or NP_417321.2 or YP_026272.1
   KEGG R03991; MetaNetX MNXR95203

6. Decanoyl-CoA:acetyl-CoA C-acyltransferase (rxn03243_c0), EC 2.3.1.16
   Acetyl-CoA + Decanoyl-CoA <=> CoA + 3-Oxododecanoyl-CoA  (cytosol)
   Genes: NP_415915.1 or NP_416728.1 or NP_416844.1 or NP_417321.2 or YP_026272.1
   KEGG R04742; MetaNetX MNXR95200

7. Hexanoyl-CoA:acetyl-CoA C-acyltransferase (rxn03248_c0), EC 2.3.1.16
   Acetyl-CoA + Hexanoyl-CoA <=> CoA + 3-Oxooctanoyl-CoA  (cytosol)
   Genes: NP_415915.1 or NP_416728.1 or NP_416844.1 or NP_417321.2 or YP_026272.1
   KEGG R04747; MetaNetX MNXR109092

8. rxn03796 (rxn03796_c0), EC 2.3.1.16
   CoA + Benzoyl acetyl-CoA <=> H+ + Acetyl-CoA + Benzoyl-CoA  (cytosol)
   Genes: NP_415915.1 or NP_416728.1 or NP_416844.1 or NP_417321.2 or YP_026272.1
   KEGG R05506; MetaNetX MNXR109642

9. Acyl-CoA:acetyl-CoA C-acyltransferase (rxn05831_c0), EC 2.3.1.16
   Acetyl-CoA + Acyl-CoA <=> CoA + 3-Oxoacyl-CoA  (cytosol)
   Genes: NP_415915.1 or NP_416728.1 or NP_416844.1 or NP_417321.2 or YP_026272.1
   KEGG R00391; MetaNetX MNXR100928

10. Lauroyl-CoA:acetyl-CoA C-acyltransferase (rxn06510_c0), EC 2.3.1.16
   Acetyl-CoA + Lauroyl-CoA <=> CoA + 3-Oxotetradecanoyl-CoA  (cytosol)
   Genes: NP_415915.1 or NP_416728.1 or NP_416844.1 or NP_417321.2 or YP_026272.1
   KEGG R03858; MetaNetX MNXR95201

11. rxn07681 (rxn07681_c0), EC 2.3.1.16
   Acetyl-CoA + OPC6-CoA <=> CoA + 3-Oxo-OPC8-CoA  (cytosol)
   Genes: NP_415915.1 or NP_416728.1 or NP_416844.1 or NP_417321.2 or YP_026272.1
   KEGG R07891; MetaNetX MNXR111474

12. rxn07685 (rxn07685_c0), EC 2.3.1.16
   Acetyl-CoA + OPC4-CoA <=> CoA + 3-Oxo-OPC6-CoA  (cytosol)
   Genes: NP_415915.1 or NP_416728.1 or NP_416844.1 or NP_417321.2 or YP_026272.1
   KEGG R07895; MetaNetX MNXR111478

13. rxn07689 (rxn07689_c0), EC 2.3.1.16
   Acetyl-CoA + (+)-7-Isojasmonic acid CoA <=> CoA + 3-Oxo-OPC4-CoA  (cytosol)
   Genes: NP_415915.1 or NP_416728.1 or NP_416844.1 or NP_417321.2 or YP_026272.1
   KEGG R07899; MetaNetX MNXR111482

14. rxn07727 (rxn07727_c0), EC 2.3.1.16
   Acetyl-CoA + (4Z,7Z,10Z,13Z,16Z,19Z)-Docosahexaenoyl-CoA <=> CoA + (6Z,9Z,12Z,15Z,18Z,21Z)-3-Oxotetracosahexa-6,9,12,15,18,21-enoyl-CoA  (cytosol)
   Genes: NP_415915.1 or NP_416728.1 or NP_416844.1 or NP_417321.2 or YP_026272.1
   KEGG R07937; MetaNetX MNXR111520

15. rxn07743 (rxn07743_c0), EC 2.3.1.16
   Acetyl-CoA + (4Z,7Z,10Z,13Z,16Z)-Docosapentaenoyl-CoA <=> CoA + (6Z,9Z,12Z,15Z,18Z)-3-Oxotetracosapenta-6,9,12,15,18-enoyl-CoA  (cytosol)
   Genes: NP_415915.1 or NP_416728.1 or NP_416844.1 or NP_417321.2 or YP_026272.1
   KEGG R07953; MetaNetX MNXR111536

16. 7-methyl-3-oxo-6-octenoyl-CoA:acetyl-CoA C-acyltransferase (rxn07880_c0), EC 2.3.1.16
   CoA + 7-Methyl-3-oxo-6-octenoyl-CoA <=> Acetyl-CoA + 5-Methylhex-4-enoyl-CoA  (cytosol)
   Genes: NP_415915.1 or NP_416728.1 or NP_416844.1 or NP_417321.2 or YP_026272.1
   KEGG R08091; MetaNetX MNXR111670

17. 3-methylcrotonyl-CoA:acetyl-CoA C-acyltransferase (rxn07884_c0), EC 2.3.1.16
   CoA + 5-Methyl-3-oxo-4-hexenoyl-CoA <=> H+ + Acetyl-CoA + Dimethylacryloyl-CoA  (cytosol)
   Genes: NP_415915.1 or NP_416728.1 or NP_416844.1 or NP_417321.2 or YP_026272.1
   KEGG R08095; MetaNetX MNXR111674

18. 3-ketoacyl-CoA thiolase (rxn08767_c0), EC 2.3.1.16
   CoA + 3-Oxostearoyl-CoA => H+ + Acetyl-CoA + Palmitoyl-CoA  (cytosol)
   Genes: NP_415915.1 or NP_416728.1 or NP_416844.1 or NP_417321.2 or YP_026272.1

19. 3alpha,7alpha,12alpha-trihydroxy-5beta-cholanoyl-CoA:propanoyl-CoA C-acyltransferase (rxn02639_c0), EC 2.3.1.176, 2.3.1.154
   Propionyl-CoA + Choloyl-CoA <=> CoA + 3alpha,7alpha,12alpha-Trihydroxy-5beta-24-oxocholestanoyl-CoA  (cytosol)
   Genes: NP_415915.1 or NP_416728.1 or NP_417321.2 or YP_026272.1
   KEGG R03719; MetaNetX MNXR108369

20. acetyl-CoA C-acyltransferase, putative / 3-ketoacyl-CoA thiolase, putative (rxn03288_c0), EC 2.3.1.16
   CoA + 3alpha,7alpha-Dihydroxy-5beta-24-oxocholestanoyl-CoA => Propionyl-CoA + Chenodeoxyglycocholoyl-CoA  (cytosol)
   Genes: NP_415915.1 or NP_416728.1 or NP_416844.1 or NP_417321.2 or YP_026272.1

21. 4,8,12-Trimethyltridecanoyl-CoA:propanoyl-CoA C2-4,8,12-trimethyltridecanoyltransferase (rxn03636_c0), EC 2.3.1.176, 2.3.1.154
   Propionyl-CoA + 4,8,12-Trimethyltridecanoyl-CoA <=> CoA + 3-Oxopristanoyl-CoA  (cytosol)
   Genes: NP_415915.1 or NP_416728.1 or NP_417321.2 or YP_026272.1
   KEGG R05330; MetaNetX MNXR109488

22. Propanoyl-CoA:acetyl-CoA C-acyltransferase (rxn14138_c0), EC 2.3.1.176, 2.3.1.154
   Propionyl-CoA + Chenodeoxycholoyl-CoA <=> CoA + 3alpha,7alpha-Dihydroxy-5beta-24-oxocholestanoyl-CoA  (cytosol)
   Genes: NP_415915.1 or NP_416728.1 or NP_417321.2 or YP_026272.1
   KEGG R04811; MetaNetX MNXR109135

Genes: NP_415915.1, NP_416728.1, NP_416844.1, NP_417321.2, YP_026272.1